1170318.3 (emmamglass/PATHGENN): Pentose phosphate pathway
Organism: Cutibacterium avidum 44067
16 reactions and 28 genes.
The model file names no subsystems; reactions are grouped by the subsystem or pathway that their identifiers have in BiGG, VMH, KEGG or MetaCyc, so a group may be only a fragment of its pathway.
Gene identifiers with a prefix, such as pra:PALO_10465, appear to be sequence matches in KEGG and can belong to other species.

- D-Ribose + ATP ⇌ ADP + H+ + ribose-5-phosphate in the cytosol. Ribokinase (EC 2.7.1.15), encoded by pra:PALO_10465 or pra:PALO_08215 or phei:NCTC12003_01174 or ccap:AES38_01365 or mbj:KQ51_01759.
- ribose-5-phosphate ⇌ D-Ribulose5-phosphate in the cytosol. 5-phosphoribose isomerase (EC 5.3.1.6), encoded by pra:PALO_03065 or pra:PALO_10675.
- NADP + 6-Phospho-D-gluconate ⇌ NADPH + CO2 + D-Ribulose5-phosphate in the cytosol. Phosphogluconate Dehydrogenase (Decarboxylating) (EC 1.1.1.351, 1.1.1.44), encoded by snu:SPNA45_01674 or pra:PALO_03025.
- D-Ribulose5-phosphate ⇌ D-Xylulose5-phosphate in the cytosol. Erythrose-4-Phosphate Epimerase (EC 5.1.3.1), encoded by pra:PALO_04970.
- D-Xylulose5-phosphate + alpha-D-Ribose 5-phosphate ⇌ Sedoheptulose7-phosphate + Glyceraldehyde3-phosphate in the cytosol. Transketolase (EC 2.2.1.1), encoded by pra:PALO_10705.
- deoxyribose-5-phosphate ⇌ Acetaldehyde + Glyceraldehyde3-phosphate in the cytosol. 2-Deoxy-D-Ribose-5-Phosphate Acetaldehyde-Lyase (D-Glyceraldehyde-3-Phosphate-Forming) (EC 4.1.2.4), encoded by pra:PALO_00765 or pra:PALO_08230.
- 2-Keto-3-deoxy-6-phosphogluconate ⇌ Pyruvate + Glyceraldehyde3-phosphate in the cytosol. 2-Dehydro-3-Deoxy-D-Gluconate-6-Phosphate D-Glyceraldehyde-3-Phosphate-Lyase (EC 4.1.2.-, 4.1.2.14), encoded by pra:PALO_00420 or pra:PALO_08710.
- D-Xylulose5-phosphate + D-Erythrose4-phosphate ⇌ Glyceraldehyde3-phosphate + 6-O-phosphonato-beta-D-fructofuranose in the cytosol. D-Fructose 6-phosphate:D-glyceraldehyde-3-phosphate glycolaldehyde transferase (EC 2.2.1.1), encoded by pra:PALO_10705.
- ATP + ribose-5-phosphate ⇌ AMP + H+ + PRPP in the cytosol. 5-phosphoribose pyrophosphorylase (EC 2.7.6.1), encoded by pra:PALO_08125.
- deoxyribose-5-phosphate + ADP + H+ ⇌ Thyminose + ATP in the cytosol. Deoxyribokinase (EC 2.7.1.15), encoded by pra:PALO_10465 or pra:PALO_08215 or phei:NCTC12003_01174 or ccap:AES38_01365 or mbj:KQ51_01759.
- Ribose 1-phosphate ⇌ alpha-D-Ribose 5-phosphate in the cytosol. Phosphoglucomutase (EC 5.4.2.2, 5.4.2.7), encoded by pra:PALO_05410 or salx:SALLE_v1c03860 or glo:Glov_1605.
- ATP + 2-keto-3-deoxygluconate ⇌ 2-Dehydro-3-deoxy-D-galactonate 6-phosphate + ADP + H+ in the cytosol. ATP:2-dehydro-3-deoxy-D-gluconate 6-phosphotransferase (EC 2.7.1.45), encoded by pra:PALO_08715 or pra:PALO_06645.
- GLCN + ATP ⇌ ADP + H+ + 6-Phospho-D-gluconate in the cytosol. Gluconokinase (EC 2.7.1.12), encoded by pra:PALO_07125.
- 6-phospho-D-glucono-1-5-lactone + H2O ⇌ 6-Phospho-D-gluconate + H+ in the cytosol. 6-Phosphogluconolactonase (EC 3.1.1.31), encoded by psj:PSJM300_01070 or pra:PALO_03160 or pra:PALO_03365.
- ATP + Glycerate ⇌ ADP + H+ + 2-Phospho-D-glycerate in the cytosol. ATP:(R)-glycerate 2-phosphotransferase (EC 2.7.1.-, 2.7.1.165, 2.7.1.31), encoded by pra:PALO_10810 or caer:CSV91_07250.
- NADP + beta-D-Glucose 6-phosphate ⇌ NADPH + H+ + 6-phospho-D-glucono-1-5-lactone in the cytosol. 6-phosphoglucose dehydrogenase (EC 1.1.1.49), encoded by pra:PALO_03170.

Genes: pra:PALO_10465, pra:PALO_08215, phei:NCTC12003_01174, ccap:AES38_01365, mbj:KQ51_01759, psj:PSJM300_01070, pra:PALO_03160, pra:PALO_03365, pra:PALO_03065, pra:PALO_10675, pra:PALO_00765, pra:PALO_08230, pra:PALO_00420, pra:PALO_08710, snu:SPNA45_01674, pra:PALO_03025, pra:PALO_05410, salx:SALLE_v1c03860, glo:Glov_1605, pra:PALO_10705, pra:PALO_08125, pra:PALO_08715, pra:PALO_06645, pra:PALO_07125, pra:PALO_10810, caer:CSV91_07250, pra:PALO_03170, pra:PALO_04970